One subsystem of Path2Models BMID000000141060, a genome-scale metabolic model of Burkholderia pseudomallei (strain 668): 107 reactions and 150 genes.
The model assigns no subsystems; reactions are grouped by the KEGG pathway of their KEGG reaction, so a group may be only a fragment of its pathway. Arrows are two-way because the pipeline did not curate directions.

- pyruvate + ATP <=> H(+) + ADP + phosphoenolpyruvate in the intracellular. ATP:pyruvate 2-O-phosphotransferase (EC 2.7.1.40), encoded by BURPS668_0835 or BURPS668_A0263 or BURPS668_2193 or BURPS668_2415 or MetaCyc_GJ9C_4261_MONOMER or MetaCyc_GJ9C_834_MONOMER.
- H(+) + pyruvate + GTP <=> H(+) + GDP(2-) + phosphoenolpyruvate in the intracellular. GTP:pyruvate 2-O-phosphotransferase (EC 2.7.1.40), encoded by BURPS668_0835 or BURPS668_A0263 or BURPS668_2193.
- thioredoxin + GDP(2-) <=> thioredoxin disulfide + H2O + dGDP in the intracellular. 2'-Deoxyguanosine 5'-diphosphate:oxidized-thioredoxin 2'-oxidoreductase (EC 1.17.4.1), encoded by BURPS668_3473 or BURPS668_3474 or BURPS668_A0741 or BURPS668_A3210.
- dGDP + ADP <=> ATP + dGMP(2-) in the intracellular. ATP:dGMP phosphotransferase (EC 2.7.4.12, 2.7.4.8), encoded by BURPS668_2949.
- H2O + dGMP(2-) <=> 2'-deoxyguanosine + phosphate in the intracellular. 2'-Deoxyguanosine 5'-monophosphate phosphohydrolase (EC 3.1.3.2, 3.1.3.31, 3.1.3.5, 3.1.3.6, 3.6.1.11), encoded by BURPS668_2201.
- H2O + dGTP(3-) <=> H(+) + triphosphate(4-) + 2'-deoxyguanosine in the intracellular. dGTP triphosphohydrolase (EC 3.1.5.1), encoded by BURPS668_3698.
- H(+) + dGMP(2-) + ADP <=> ATP + 2'-deoxyguanosine in the intracellular. ATP:deoxyguanosine 5'-phosphotransferase (EC 2.7.1.113, 2.7.1.74), encoded by BURPS668_2201.
- guanine + 2-deoxy-alpha-D-ribose 1-phosphate(2-) <=> 2'-deoxyguanosine + phosphate in the intracellular. Deoxyguanosine:orthophosphate ribosyltransferase (EC 2.4.2.1, 2.4.2.4), no gene assigned.
- H2O + dGTP(3-) <=> H(+) + diphosphate(3-) + dGMP(2-) in the intracellular. 2'-Deoxyguanosine 5'-triphosphate diphosphohydrolase (EC 3.5.4.25, 3.6.1.-, 3.6.1.19, 3.6.1.23, 3.6.1.55, 3.6.1.56), encoded by BURPS668_2952.
- H2O + L-glutamine zwitterion + 5-phosphoribosyl diphosphate <=> diphosphate(3-) + 5-phosphonato-D-ribosylaminium(1-) + L-glutamate in the intracellular. 5-phosphoribosylamine:diphosphate phospho-alpha-D-ribosyltransferase (glutamate-amidating) (EC 2.4.2.14), encoded by BURPS668_A2438 or MetaCyc_GJ9C_6360_MONOMER.
- H2O + 5'-xanthylate(2-) + ATP + L-glutamine zwitterion <=> 2 H(+) + diphosphate(3-) + GMP(3-) + AMP + L-glutamate in the intracellular. Xanthosine-5'-phosphate:L-glutamine amido-ligase (AMP-forming) (EC 6.3.4.1, 6.3.5.2), encoded by BURPS668_2402 or BURPS668_4011 or MetaCyc_GJ9C_2649_MONOMER or MetaCyc_GJ9C_3253_MONOMER or MetaCyc_GJ9C_2396_MONOMER or MetaCyc_GJ9C_4002_MONOMER.
- H2O + ATP + L-glutamine zwitterion + N(2)-formyl-N(1)-(5-phospho-D-ribosyl)glycinamide(2-) <=> H(+) + 2-(Formamido)-N1-(5-prime-phosphoribosyl)acetamidine + ADP + L-glutamate + phosphate in the intracellular. 5'-Phosphoribosylformylglycinamide:L-glutamine amido-ligase (ADP-forming) (EC 6.3.5.3), encoded by BURPS668_2303 or MetaCyc_GJ9C_2297_MONOMER.
- H(+) + ATP + 2-(Formamido)-N1-(5-prime-phosphoribosyl)acetamidine <=> H(+) + 5-amino-1-(5-phosphonato-D-ribosyl)imidazol-3-ium + ADP + phosphate in the intracellular. 2-(Formamido)-N1-(5-phosphoribosyl)acetamidine cyclo-ligase (ADP-forming) (EC 6.3.3.1), encoded by BURPS668_3267 or MetaCyc_GJ9C_3260_MONOMER.
- 2 H(+) + 5-carboxylatoamino-1-(5-O-phosphonato-D-ribosyl)imidazole(3-) + ADP + phosphate <=> ATP + 5-amino-1-(5-phosphonato-D-ribosyl)imidazol-3-ium + bicarbonate in the intracellular. 5-amino-1-(5-phospho-D-ribosyl)imidazole:carbon-dioxide ligase (ADP-forming) (EC 6.3.4.18), encoded by BURPS668_0839 or MetaCyc_GJ9C_838_MONOMER.
- 2 H(+) + 5-amino-1-(5-phosphonato-D-ribosyl)imidazole-4-carboxylate <=> CO(2) + 5-amino-1-(5-phosphonato-D-ribosyl)imidazol-3-ium in the intracellular. 1-(5-phospho-D-ribosyl)-5-amino-4-imidazolecarboxylate carboxy-lyase (EC 4.1.1.21), encoded by MetaCyc_GJ9C_837_MONOMER or MetaCyc_GJ9C_838_MONOMER.
- 2 H(+) + urea + H2O <=> CO(2) + 2 NH4(+) in the intracellular. Urea amidohydrolase (EC 3.5.1.5), encoded by BURPS668_3074 or BURPS668_3075 or BURPS668_3076 or MetaCyc_GJ9C_3067_MONOMER or MetaCyc_GJ9C_3068_MONOMER or MetaCyc_GJ9C_3069_MONOMER.
- 2 H(+) + H2O + (-)-ureidoglycolate <=> CO(2) + 2 NH4(+) + glyoxylate in the intracellular. (S)-ureidoglycolate amidohydrolase (decarboxylating) (EC 3.5.3.19), encoded by BURPS668_2385 or BURPS668_3421 or MetaCyc_GJ9C_2379_MONOMER or MetaCyc_GJ9C_3414_MONOMER.
- 2 H(+) + carbamoyl phosphate(2-) + ADP <=> CO(2) + NH4(+) + ATP in the intracellular. ATP:carbamate phosphotransferase (EC 2.7.2.2), encoded by BURPS668_1966 or MetaCyc_GJ9C_1963_MONOMER.
- H(+) + 5-hydroxy-2-oxo-4-ureido-2,5-dihydro-1H-imidazole-5-carboxylate <=> CO(2) + Allantoin in the intracellular. 2-oxo-4-hydroxy-4-carboxy-5-ureidoimidazoline decarboxylase (EC 4.1.1.-, 4.1.1.n1), encoded by BURPS668_2387.
- Allantoin <=> Allantoin in the intracellular. (S)(+)-Allantoin racemase (EC 5.1.99.3), encoded by BURPS668_2389.
- H2O + Allantoin <=> H(+) + allantoate in the intracellular. Allantoin amidohydrolase (EC 3.5.2.5), encoded by MetaCyc_GJ9C_3101_MONOMER.
- H2O + allantoate <=> urea + (-)-ureidoglycolate in the intracellular. Allantoate amidinohydrolase (EC 3.5.3.4), encoded by BURPS668_2386 or BURPS668_3422 or MetaCyc_GJ9C_2380_MONOMER or MetaCyc_GJ9C_3415_MONOMER.
- urea + glyoxylate <=> (-)-ureidoglycolate in the intracellular. (S)-ureidoglycolate urea-lyase (glyoxylate-forming) (EC 4.3.2.3), encoded by BURPS668_A2991.
- H(+) + oxalurate + NADPH <=> (-)-ureidoglycolate + NADP(+) in the intracellular. (S)-Ureidoglycolate:NADP+ oxidoreductase (EC 1.1.1.154), no gene assigned.
- 2 H(+) + GMP(3-) + NADPH <=> IMP(2-) + NH4(+) + NADP(+) in the intracellular. inosine-5'-phosphate:NADP+ oxidoreductase (aminating) (EC 1.6.6.8, 1.7.1.7), encoded by MetaCyc_GJ9C_5022_MONOMER.
- H(+) + IMP(2-) + L-aspartate(1-) + GTP <=> 2 H(+) + GDP(2-) + N(6)-(1,2-dicarboxylatoethyl)-AMP(4-) + phosphate in the intracellular. IMP:L-aspartate ligase (GDP-forming) (EC 6.3.4.4), encoded by BURPS668_2178 or MetaCyc_GJ9C_2172_MONOMER.
- AMP + fumarate(2-) <=> N(6)-(1,2-dicarboxylatoethyl)-AMP(4-) in the intracellular. N6-(1,2-dicarboxyethyl)AMP AMP-lyase (fumarate-forming) (EC 4.3.2.2), encoded by BURPS668_3402 or MetaCyc_GJ9C_3395_MONOMER.
- H(+) + GMP(3-) + ATP <=> GDP(2-) + ADP in the intracellular. ATP:GMP phosphotransferase (EC 2.7.4.8), encoded by BURPS668_2949 or MetaCyc_GJ9C_2942_MONOMER.
- H(+) + guanosine 3',5'-bis(diphosphate) + H2O <=> diphosphate(3-) + GDP(2-) in the intracellular. guanosine-3',5'-bis(diphosphate) 3'-diphosphohydrolase (EC 3.1.7.2), encoded by BURPS668_2947 or MetaCyc_GJ9C_2940_MONOMER.
- A 3'-phosphopolynucleotide + phosphate <=> GDP(2-) + A 3'-phosphopolynucleotide in the intracellular. polyribonucleotide:phosphate guanylyltransferase (EC 2.7.7.8), encoded by BURPS668_1285.
- A 3'-phosphopolynucleotide + phosphate <=> A 3'-phosphopolynucleotide + ADP in the intracellular. polyribonucleotide:phosphate adenylyltransferase (EC 2.7.7.8), encoded by BURPS668_1285.
- ATP + A 3'-phosphopolynucleotide <=> diphosphate(3-) + A 3'-phosphopolynucleotide in the intracellular. ATP:polynucleotide adenylyltransferase (EC 2.7.7.19, 2.7.7.48, 2.7.7.6), encoded by BURPS668_2948 or BURPS668_3720 or BURPS668_3753 or BURPS668_3754.
- A 3'-phosphopolynucleotide + GTP <=> diphosphate(3-) + A 3'-phosphopolynucleotide in the intracellular. GTP:RNA guanylyltransferase (DNA-directed) (EC 2.7.7.48, 2.7.7.6), encoded by BURPS668_2948 or BURPS668_3720 or BURPS668_3753 or BURPS668_3754.
- ATP <=> diphosphate(3-) + 3',5'-cyclic AMP(1-) in the intracellular. ATP diphosphate-lyase (cyclizing; 3',5'-cyclic-AMP-forming) (EC 4.6.1.1), encoded by BURPS668_0745 or MetaCyc_GJ9C_3553_MONOMER or MetaCyc_GJ9C_3990_MONOMER.
- diphosphate(3-) + DNA <=> dATP + DNA in the intracellular. Deoxyadenosine 5'-triphosphate:DNA deoxynucleotidyltransferase (DNA-directed) (EC 2.7.7.7), encoded by BURPS668_0088 or BURPS668_1016 or BURPS668_1197 or BURPS668_1465 or BURPS668_2206 or BURPS668_2280 or BURPS668_2940 or BURPS668_3413 or BURPS668_A2546.
- thioredoxin + ATP <=> thioredoxin disulfide + H2O + dATP in the intracellular. 2'-Deoxyadenosine 5'-triphosphate:oxydized-thioredoxin 2'-oxidoreductase (EC 1.17.4.2), encoded by BURPS668_2685.
- ATP + dADP <=> dATP + ADP in the intracellular. ATP:dADP phosphotransferase (EC 2.7.4.6), encoded by BURPS668_2193 or BURPS668_0835 or BURPS668_A0263 or MetaCyc_GJ9C_2187_MONOMER.
- pyruvate + dATP <=> H(+) + dADP + phosphoenolpyruvate in the intracellular. dATP:pyruvate 2-O-phosphotransferase (EC 2.7.1.40), encoded by BURPS668_0835 or BURPS668_A0263 or BURPS668_2193.
- thioredoxin + ADP <=> thioredoxin disulfide + H2O + dADP in the intracellular. 2'-Deoxyadenosine 5'-diphosphate:oxidized-thioredoxin 2'-oxidoreductase (EC 1.17.4.1), encoded by BURPS668_3473 or BURPS668_3474 or BURPS668_A0741 or BURPS668_A3210 or MetaCyc_GJ9C_4722_MONOMER or MetaCyc_GJ9C_7115_MONOMER or MetaCyc_GJ9C_3466_MONOMER or MetaCyc_GJ9C_3467_MONOMER.
- dADP + ADP <=> ATP + dAMP in the intracellular. ATP:dAMP phosphotransferase (EC 2.7.4.11, 2.7.4.3), encoded by BURPS668_0924.
- H2O + dAMP <=> 2'-deoxyadenosine + phosphate in the intracellular. 2'-Deoxyadenosine 5'-monophosphate phosphohydrolase (EC 3.1.3.5), encoded by BURPS668_2201.
- H(+) + H2O + 2'-deoxyadenosine <=> NH4(+) + 2'-deoxyinosine in the intracellular. Deoxyadenosine aminohydrolase (EC 3.5.4.17, 3.5.4.4), encoded by BURPS668_2916 or MetaCyc_GJ9C_2909_MONOMER.
- hypoxanthine + 2-deoxy-alpha-D-ribose 1-phosphate(2-) <=> phosphate + 2'-deoxyinosine in the intracellular. Deoxyinosine:orthophosphate ribosyltransferase (EC 2.4.2.1, 2.4.2.4), no gene assigned.
- H(+) + H2O + adenosine <=> NH4(+) + inosine in the intracellular. Adenosine aminohydrolase (EC 3.5.4.4), encoded by BURPS668_2916 or MetaCyc_GJ9C_2909_MONOMER.
- inosine + phosphate <=> IMP(2-) + H2O in the intracellular. Inosine 5'-monophosphate phosphohydrolase (EC 3.1.3.1, 3.1.3.31, 3.1.3.5), encoded by BURPS668_2201.
- H(+) + NADH(2-) + 5'-xanthylate(2-) <=> IMP(2-) + H2O + NAD(+) in the intracellular. IMP:NAD+ oxidoreductase (EC 1.1.1.205), encoded by BURPS668_2405 or BURPS668_A1290 or MetaCyc_GJ9C_5022_MONOMER or MetaCyc_GJ9C_2399_MONOMER.
- hypoxanthine + 5-phosphoribosyl diphosphate <=> diphosphate(3-) + IMP(2-) in the intracellular. IMP:diphosphate phospho-D-ribosyltransferase (EC 2.4.2.8), encoded by BURPS668_3480 or MetaCyc_GJ9C_3473_MONOMER.
- H2O + ITP(3-) <=> H(+) + diphosphate(3-) + IMP(2-) in the intracellular. Inosine 5'-triphosphate pyrophosphohydrolase (EC 3.6.1.-, 3.6.1.19, 3.6.1.8), encoded by BURPS668_2952.
- IMP(2-) + H2O <=> 5-formamido-1-(5-phospho-D-ribosyl)imidazole-4-carboxamide(2-) in the intracellular. IMP 1,2-hydrolase (decyclizing) (EC 2.1.2.3, 3.5.4.10), encoded by BURPS668_3363 or MetaCyc_GJ9C_3355_MONOMER.
- 10-formyltetrahydrofolate(2-) + 5-amino-1-(5-phospho-D-ribosyl)imidazole-4-carboxamide(2-) <=> 5-formamido-1-(5-phospho-D-ribosyl)imidazole-4-carboxamide(2-) + (6S)-5,6,7,8-tetrahydrofolate in the intracellular. 10-Formyltetrahydrofolate:5'-phosphoribosyl-5-amino-4-imidazolecarboxamide formyltransferase (EC 2.1.2.3), encoded by BURPS668_3363 or BURPS668_0969 or BURPS668_1188 or MetaCyc_GJ9C_3355_MONOMER.
- ATP + 5-amino-1-(5-phospho-D-ribosyl)imidazole-4-carboxamide(2-) + formate <=> 5-formamido-1-(5-phospho-D-ribosyl)imidazole-4-carboxamide(2-) + ADP + phosphate in the intracellular. 5-formaminoimidazole-4-carboxamide-1-beta-D-ribofuranosyl 5'-monophosphate synthetase (EC 6.3.4.-), encoded by BURPS668_3363.
- H(+) + N(2)-formyl-N(1)-(5-phospho-D-ribosyl)glycinamide(2-) + (6S)-5,6,7,8-tetrahydrofolate <=> 10-formyltetrahydrofolate(2-) + N(1)-(5-phospho-D-ribosyl)glycinamide(1-) in the intracellular. 10-Formyltetrahydrofolate:5'-phosphoribosylglycinamide formyltransferase (EC 2.1.2.2), encoded by BURPS668_0969 or BURPS668_1188 or BURPS668_3363 or MetaCyc_GJ9C_968_MONOMER.
- H(+) + N(1)-(5-phospho-D-ribosyl)glycinamide(1-) + ADP + phosphate <=> glycine + ATP + 5-phosphonato-D-ribosylaminium(1-) in the intracellular. 5-Phospho-D-ribosylamine:glycine ligase (ADP-forming) (EC 6.3.4.13), encoded by BURPS668_1230 or MetaCyc_GJ9C_1228_MONOMER.
- hypoxanthine + D-ribose 5-phosphate <=> IMP(2-) + H2O in the intracellular. 5'-Inosinate phosphoribohydrolase (EC 3.2.2.12), encoded by BURPS668_3480.
- adenine + 5-phosphoribosyl diphosphate <=> diphosphate(3-) + AMP in the intracellular. AMP:diphosphate phospho-D-ribosyltransferase (EC 2.4.2.7, 2.4.2.8), encoded by BURPS668_0588 or MetaCyc_GJ9C_587_MONOMER.
- 2 H(+) + diphosphate(3-) + GMP(3-) + AMP <=> NH4(+) + 5'-xanthylate(2-) + ATP in the intracellular. Xanthosine-5'-phosphate:ammonia ligase (AMP-forming) (EC 6.3.4.1, 6.3.5.2), encoded by BURPS668_2402 or BURPS668_4011 or MetaCyc_GJ9C_2396_MONOMER.
- H(+) + H2O + guanine <=> NH4(+) + 9H-xanthine in the intracellular. Guanine aminohydrolase (EC 3.5.4.3), encoded by BURPS668_2918 or MetaCyc_GJ9C_2911_MONOMER.
- 2 H(+) + H2O + allantoate <=> CO(2) + NH4(+) + (S)-2-ureidoglycine in the intracellular. allantoate amidinohydrolase (decarboxylating) (EC 3.5.3.9), encoded by MetaCyc_GJ9C_5714_MONOMER or MetaCyc_GJ9C_1145_MONOMER.
- H2O + (S)-2-ureidoglycine <=> NH4(+) + (-)-ureidoglycolate in the intracellular. Ureidoglycine aminohydrolase (EC 3.5.3.-, 3.5.3.9), no gene assigned.
- 9H-xanthine + 5-phosphoribosyl diphosphate <=> diphosphate(3-) + 5'-xanthylate(2-) in the intracellular. XMP:pyrophosphate phosphoribosyltransferase (EC 2.4.2.22, 2.4.2.8), encoded by BURPS668_3480.
- guanine + 5-phosphoribosyl diphosphate <=> diphosphate(3-) + GMP(3-) in the intracellular. GMP:diphosphate 5-phospho-alpha-D-ribosyltransferase (EC 2.4.2.22, 2.4.2.7, 2.4.2.8), encoded by BURPS668_3480 or BURPS668_0588 or MetaCyc_GJ9C_3473_MONOMER.
- guanosine + phosphate <=> GMP(3-) + H2O in the intracellular. Guanosine 5'-monophosphate phosphohydrolase (EC 3.1.3.1, 3.1.3.2, 3.1.3.25, 3.1.3.31, 3.1.3.5, 3.1.3.6, 3.6.1.11), encoded by BURPS668_2201 or MetaCyc_GJ9C_2195_MONOMER.
- H2O + GTP <=> H(+) + diphosphate(3-) + GMP(3-) in the intracellular. GTP diphosphohydrolase (diphosphate-forming) (EC 3.5.4.25, 3.6.1.19, 3.6.1.55, 3.6.1.8, 3.6.1.9), encoded by BURPS668_2952.
- diphosphate(3-) + DNA <=> dGTP(3-) + DNA in the intracellular. Deoxyguanosine 5'-triphosphate:DNA deoxynucleotidyltransferase (DNA-directed) (EC 2.7.7.7), encoded by BURPS668_0088 or BURPS668_1016 or BURPS668_1197 or BURPS668_1465 or BURPS668_2206 or BURPS668_2280 or BURPS668_2940 or BURPS668_3413 or BURPS668_A2546.
- H(+) + ATP + dGDP <=> dGTP(3-) + ADP in the intracellular. ATP:dGDP phosphotransferase (EC 2.7.4.6), encoded by BURPS668_2193 or BURPS668_0835 or BURPS668_A0263 or MetaCyc_GJ9C_2187_MONOMER.
- thioredoxin + GTP <=> thioredoxin disulfide + H2O + dGTP(3-) in the intracellular. 2'-Deoxyguanosine 5'-triphosphate:oxydized-thioredoxin 2'-oxidoreductase (EC 1.17.4.2), encoded by BURPS668_2685.
- pyruvate + dGTP(3-) <=> H(+) + dGDP + phosphoenolpyruvate in the intracellular. dGTP:pyruvate 2-O-phosphotransferase (EC 2.7.1.40), encoded by BURPS668_0835 or BURPS668_A0263 or BURPS668_2193.
- H(+) + ATP + sulfate <=> diphosphate(3-) + adenosine 5'-phosphosulfate in the intracellular. ATP:sulfate adenylyltransferase (EC 2.7.7.4), encoded by BURPS668_1009 or BURPS668_1010 or BURPS668_2510 or BURPS668_A1702 or MetaCyc_GJ9C_5649_MONOMER or MetaCyc_GJ9C_1008_MONOMER or MetaCyc_GJ9C_1009_MONOMER or MetaCyc_GJ9C_2504_MONOMER.
- H(+) + 3'-phosphoadenosine-5'-phosphosulfate + ADP <=> adenosine 5'-phosphosulfate + ATP in the intracellular. ATP:adenylylsulfate 3'-phosphotransferase (EC 2.7.1.25), encoded by BURPS668_2526 or BURPS668_2676 or BURPS668_A2763 or MetaCyc_GJ9C_6681_MONOMER or MetaCyc_GJ9C_2520_MONOMER or MetaCyc_GJ9C_2670_MONOMER.
- H(+) + diphosphate(3-) + 5'-xanthylate(2-) <=> XTP(3-) + H2O in the intracellular. XTP pyrophosphohydrolase (EC 3.6.1.-, 3.6.1.19), encoded by BURPS668_2952.
- dITP + H2O <=> H(+) + diphosphate(3-) + dIMP in the intracellular. 2'-Deoxyinosine-5'-triphosphate pyrophosphohydrolase (EC 3.6.1.-, 3.6.1.19), encoded by BURPS668_2952.
- diphosphate(3-) + 3',5'-cyclic GMP(1-) <=> GTP in the intracellular. GTP diphosphate-lyase (cyclizing; 3',5'-cyclic-GMP-forming) (EC 4.6.1.1, 4.6.1.2), encoded by BURPS668_0745.
- 5-phosphoribosyl diphosphate + 5-amino-4-imidazolecarboxyamide <=> diphosphate(3-) + 5-amino-1-(5-phospho-D-ribosyl)imidazole-4-carboxamide(2-) in the intracellular. 1-(5'-Phosphoribosyl)-5-amino-4-imidazolecarboxamide:pyrophosphate phosphoribosyltransferase (EC 2.4.2.7), encoded by BURPS668_0588.
- (2S)-2-[5-amino-1-(5-O-phosphonato-beta-D-ribosyl)imidazole-4-carboxamido]succinate <=> 5-amino-1-(5-phospho-D-ribosyl)imidazole-4-carboxamide(2-) + fumarate(2-) in the intracellular. 1-(5'-Phosphoribosyl)-5-amino-4-(N-succinocarboxamide)-imidazole AMP-lyase (EC 4.3.2.2), encoded by BURPS668_3402 or MetaCyc_GJ9C_3395_MONOMER.
- H2O + 5'-xanthylate(2-) <=> xanthosine + phosphate in the intracellular. Xanthosine 5'-phosphate phosphohydrolase (EC 3.1.3.5), encoded by BURPS668_2201.
- 9H-xanthine + alpha-D-ribose 1-phosphate(2-) <=> xanthosine + phosphate in the intracellular. Xanthosine:orthophosphate ribosyltransferase (EC 2.4.2.-, 2.4.2.1), no gene assigned.
- H2O + hypoxanthine + NAD(+) <=> H(+) + NADH(2-) + 9H-xanthine in the intracellular. hypoxanthine:NAD+ oxidoreductase (EC 1.1.1.204, 1.17.1.4), encoded by BURPS668_3159 or BURPS668_3160 or MetaCyc_GJ9C_3152_MONOMER or MetaCyc_GJ9C_3153_MONOMER.
- H(+) + NADH(2-) + 7,9-dihydro-1H-purine-2,6,8(3H)-trione <=> 9H-xanthine + H2O + NAD(+) in the intracellular. xanthine:NAD+ oxidoreductase (EC 1.1.1.204, 1.17.1.4), encoded by BURPS668_3159 or BURPS668_3160.
- H2O + hypoxanthine + dioxygen <=> 9H-xanthine + hydrogen peroxide in the intracellular. Hypoxanthine:oxygen oxidoreductase (EC 1.17.1.4, 1.17.3.2, 1.2.3.11), encoded by BURPS668_3159 or BURPS668_3160.
- hydrogen peroxide + 7,9-dihydro-1H-purine-2,6,8(3H)-trione <=> 9H-xanthine + H2O + dioxygen in the intracellular. Xanthine:oxygen oxidoreductase (EC 1.17.3.2), encoded by BURPS668_3159 or BURPS668_3160.
- hypoxanthine + alpha-D-ribose 1-phosphate(2-) <=> inosine + phosphate in the intracellular. inosine:phosphate alpha-D-ribosyltransferase (EC 2.4.2.1, 2.4.2.15, 2.4.2.44), no gene assigned.
- H(+) + dAMP + ADP <=> ATP + 2'-deoxyadenosine in the intracellular. ATP:deoxyadenosine 5'-phosphotransferase (EC 2.7.1.74, 2.7.1.76), encoded by BURPS668_2201.
- adenine + 2-deoxy-alpha-D-ribose 1-phosphate(2-) <=> 2'-deoxyadenosine + phosphate in the intracellular. Deoxyadenosine:orthophosphate ribosyltransferase (EC 2.4.2.1, 2.4.2.4), no gene assigned.
- H(+) + GTP + ADP <=> ATP + GDP(2-) in the intracellular. ATP:GDP phosphotransferase (EC 2.7.4.6, 2.7.4.8), encoded by BURPS668_2193 or BURPS668_0835 or BURPS668_A0263.
- H(+) + H2O + GTP <=> H(+) + GDP(2-) + phosphate in the intracellular. GTP phosphohydrolase (EC 3.6.1.15, 3.6.1.3, 3.6.1.5, 3.6.5.-, 3.6.5.1, 3.6.5.2, 3.6.5.3, 3.6.5.4, 3.6.5.5, 3.6.5.6, 3.6.5.n1), encoded by MetaCyc_GJ9C_6767_MONOMER or MetaCyc_GJ9C_3480_MONOMER or MetaCyc_GJ9C_1624_MONOMER or MetaCyc_GJ9C_3740_MONOMER or MetaCyc_GJ9C_3754_MONOMER or MetaCyc_GJ9C_3038_MONOMER.
- H(+) + AMP + 5-phosphoribosyl diphosphate <=> ATP + D-ribose 5-phosphate in the intracellular. ATP:D-ribose-5-phosphate diphosphotransferase (EC 2.7.6.1), encoded by BURPS668_0569 or MetaCyc_GJ9C_568_MONOMER.
- alpha-D-ribose 1-phosphate(2-) <=> D-ribose 5-phosphate in the intracellular. D-Ribose 1,5-phosphomutase (EC 5.4.2.2, 5.4.2.7), encoded by BURPS668_3083.
- adenine + D-ribose 5-phosphate <=> AMP + H2O in the intracellular. AMP phosphoribohydrolase (EC 3.2.2.4), encoded by BURPS668_A2553 or MetaCyc_GJ9C_6473_MONOMER.
- H2O + ADP-D-ribose <=> 2 H(+) + AMP + D-ribose 5-phosphate in the intracellular. ADP-ribose ribophosphohydrolase (EC 3.6.1.-, 3.6.1.13, 3.6.1.21, 3.6.1.53), encoded by BURPS668_1305 or BURPS668_A1565 or MetaCyc_GJ9C_5517_MONOMER or MetaCyc_GJ9C_356_MONOMER.
- H(+) + (2S)-2-[5-amino-1-(5-O-phosphonato-beta-D-ribosyl)imidazole-4-carboxamido]succinate + ADP + phosphate <=> ATP + L-aspartate(1-) + 5-amino-1-(5-phosphonato-D-ribosyl)imidazole-4-carboxylate in the intracellular. 1-(5-Phosphoribosyl)-5-amino-4-carboxyimidazole:L-aspartate ligase (ADP-forming) (EC 6.3.2.6), encoded by BURPS668_0837 or MetaCyc_GJ9C_836_MONOMER.
- 5-amino-1-(5-phosphonato-D-ribosyl)imidazole-4-carboxylate <=> 5-carboxylatoamino-1-(5-O-phosphonato-D-ribosyl)imidazole(3-) in the intracellular. 5-carboxyamino-1-(5-phospho-D-ribosyl)imidazole carboxymutase (EC 5.4.99.18), encoded by BURPS668_0838 or MetaCyc_GJ9C_837_MONOMER.
- ATP + ADP <=> ATP + ADP in the intracellular. ATP:ADP phosphatransferase (EC 2.4.2.12, 2.7.4.6, 3.6.4.10), encoded by BURPS668_2193 or BURPS668_0835 or BURPS668_A0263.
- AMP + ATP <=> 2 ADP in the intracellular. ATP:AMP phosphotransferase (EC 2.7.4.3), encoded by BURPS668_0924 or MetaCyc_GJ9C_923_MONOMER.
- H(+) + AMP + ADP <=> adenosine + ATP in the intracellular. ATP:adenosine 5'-phosphotransferase (EC 2.7.1.20, 2.7.1.74), encoded by BURPS668_3470 or BURPS668_2201.
- adenosine + phosphate <=> AMP + H2O in the intracellular. Adenosine 5'-monophosphate phosphohydrolase (EC 3.1.3.1, 3.1.3.2, 3.1.3.31, 3.1.3.5, 3.1.3.6, 3.6.1.11, 3.6.1.5, 3.6.1.9), encoded by BURPS668_2201 or BURPS668_3470 or MetaCyc_GJ9C_2195_MONOMER.
- adenosine + phosphate <=> adenine + alpha-D-ribose 1-phosphate(2-) in the intracellular. Adenosine:phosphate alpha-D-ribosyltransferase (EC 2.4.2.1, 2.4.2.28), no gene assigned.
- guanine + alpha-D-ribose 1-phosphate(2-) <=> guanosine + phosphate in the intracellular. guanosine:phosphate alpha-D-ribosyltransferase (EC 2.4.2.1, 2.4.2.15), no gene assigned.
- H(+) + ATP + IDP <=> ITP(3-) + ADP in the intracellular. ATP:IDP phosphotransferase (EC 2.7.4.6), encoded by BURPS668_2193.
- H(+) + 5-hydroxy-2-oxo-4-ureido-2,5-dihydro-1H-imidazole-5-carboxylate <=> 5-hydroxyisouric acid + H2O in the intracellular. 5-hydroxyisourate amidohydrolase (EC 3.5.2.17), encoded by BURPS668_2383 or MetaCyc_GJ9C_2377_MONOMER.
- 2 H(+) + guanosine 3',5'-bis(diphosphate) + phosphate <=> H(+) + guanosine 3'-diphosphate 5'-triphosphate + H2O in the intracellular. guanosine 3'-diphosphate 5'-triphosphate 5'-phosphohydrolase (EC 3.6.1.11, 3.6.1.40), encoded by BURPS668_1493 or MetaCyc_GJ9C_1491_MONOMER.
- H(+) + AMP + guanosine 3'-diphosphate 5'-triphosphate <=> ATP + GTP in the intracellular. ATP:GTP 3'-diphosphotransferase (EC 2.7.6.5), encoded by BURPS668_1709 or MetaCyc_GJ9C_1706_MONOMER.
- 2 H(+) + 2 ADP <=> P(1),P(4)-bis(5'-adenosyl) tetraphosphate(4-) + H2O in the intracellular. P1,P4-bis(5'-adenosyl)-tetraphosphate nucleotidebisphosphohydrolase (EC 3.6.1.41), encoded by BURPS668_3106 or MetaCyc_GJ9C_3099_MONOMER.
- H2O + 2',3'-cyclic GMP <=> H(+) + 3'-GMP in the intracellular. 2',3'-Cyclic GMP 3'-nucleotidohydrolase (EC 3.1.4.16), encoded by BURPS668_0430.
- H2O + 2',3'-cyclic AMP <=> H(+) + 3'-AMP in the intracellular. 2',3'-Cyclic AMP 3'-nucleotidohydrolase (EC 3.1.4.16), encoded by BURPS668_0430.
- dIDP + ATP <=> dITP + ADP in the intracellular. ATP:dIDP phosphotransferase (EC 2.7.4.6), encoded by BURPS668_2193.
- H2O + ATP <=> H(+) + ADP + phosphate in the intracellular. ATP phosphohydrolase (EC 3.6.3.6), encoded by MetaCyc_GJ9C_1667_MONOMER.
- oxalurate + phosphate <=> carbamoyl phosphate(2-) + oxamate in the intracellular. Carbamoyl-phosphate:oxamate carbamoyltransferase (EC 2.1.3.5), no gene assigned.

Subsystem: Purine metabolism